One subsystem of Path2Models BMID000000141487, a genome-scale metabolic model of Beutenbergia cavernae (strain ATCC BAA-8 / DSM 12333 / NBRC 16432): 17 reactions and 27 genes.
The model assigns no subsystems; reactions are grouped by the KEGG pathway of their KEGG reaction, so a group may be only a fragment of its pathway. Arrows are two-way because the pipeline did not curate directions.

1. D-Ribulose-5-phosphate 3-epimerase, EC 5.1.3.1
   D-xylulose 5-phosphate(2-) ⇌ D-ribulose 5-phosphate(2-)  (intracellular)
   Genes: Bcav_2050 or MetaCyc_GI1Z_2080_MONOMER
   KEGG R01529

2. ATP:D-ribulose 5-phosphotransferase, EC 2.7.1.16, 2.7.1.47
   H(+) + D-ribulose 5-phosphate(2-) + ADP ⇌ ATP + D-Ribulose  (intracellular)
   Genes: Bcav_3274
   KEGG R01526

3. L-Arabinose aldose-ketose-isomerase, EC 5.3.1.4
   L-arabinopyranose ⇌ L-Ribulose  (intracellular)
   Genes: Bcav_3272 or Bcav_3616
   KEGG R01761

4. ATP:L-ribulose 5-phosphotransferase, EC 2.7.1.16
   H(+) + ADP + L-ribulose 5-phosphate(2-) ⇌ L-Ribulose + ATP  (intracellular)
   Genes: Bcav_3274
   KEGG R02439

5. L-ribulose-5-phosphate 4-epimerase, EC 5.1.3.4
   D-xylulose 5-phosphate(2-) ⇌ L-ribulose 5-phosphate(2-)  (intracellular)
   Genes: Bcav_3273 or MetaCyc_GI1Z_3321_MONOMER
   KEGG R05850

6. ATP:D-xylulose 5-phosphotransferase, EC 2.7.1.17
   H(+) + D-xylulose 5-phosphate(2-) + ADP ⇌ ATP + D-Xylulose  (intracellular)
   Genes: Bcav_3306
   KEGG R01639

7. D-xylose aldose-ketose-isomerase, EC 5.3.1.5
   D-xylose ⇌ D-Xylulose  (intracellular)
   Genes: Bcav_3307
   KEGG R01432

8. UTP:alpha-D-glucose-1-phosphate uridylyltransferase, EC 2.7.7.9
   H(+) + diphosphate(3-) + UDP-D-glucose(2-) ⇌ H(+) + UTP (3-) + alpha-D-glucose 1-phosphate(2-)  (intracellular)
   Genes: Bcav_2111 or MetaCyc_GI1Z_2141_MONOMER
   KEGG R00289

9. D-glucuronate aldose-ketose-isomerase, EC 5.3.1.12
   D-glucopyranuronate ⇌ D-fructuronate  (intracellular)
   Genes: Bcav_3312
   KEGG R01482

10. D-Mannonate:NAD+ 5-oxidoreductase, EC 1.1.1.57
   H(+) + NADH(2-) + D-fructuronate ⇌ D-mannonate + NAD(+)  (intracellular)
   Genes: Bcav_0601 or Bcav_3317
   KEGG R02454

11. D-mannonate hydro-lyase, EC 4.2.1.8
   H2O + 2-dehydro-3-deoxy-D-gluconate ⇌ D-mannonate  (intracellular)
   Genes: Bcav_3719 or MetaCyc_GI1Z_3771_MONOMER
   KEGG R05606

12. UDP-glucose:NAD+ 6-oxidoreductase, EC 1.1.1.22
   H2O + UDP-D-glucose(2-) + 2 NAD(+) ⇌ 3 H(+) + 2 NADH(2-) + UDP-alpha-D-glucuronate(3-)  (intracellular)
   Genes: Bcav_1006 or Bcav_1163 or MetaCyc_GI1Z_1020_MONOMER or MetaCyc_GI1Z_1178_MONOMER
   KEGG R00286

13. 2-Dehydro-3-deoxy-D-gluconate:NAD+ 5-oxidoreductase, EC 1.1.1.125, 1.1.1.127
   H(+) + NADH(2-) + 3-deoxy-D-glycero-hexo-2,5-diulosonate ⇌ 2-dehydro-3-deoxy-D-gluconate + NAD(+)  (intracellular)
   Genes: Bcav_0642 or MetaCyc_GI1Z_651_MONOMER
   KEGG R01542

14. D-altronate hydro-lyase (2-dehydro-3-deoxy-D-gluconate-forming), EC 4.2.1.7
   H2O + 2-dehydro-3-deoxy-D-gluconate ⇌ D-altronate  (intracellular)
   Genes: Bcav_0590 or MetaCyc_GI1Z_598_MONOMER
   KEGG R01540

15. D-Galacturonate aldose-ketose-isomerase, EC 5.3.1.12
   D-Tagaturonate ⇌ alpha-D-galacturonate  (intracellular)
   Genes: Bcav_3312
   KEGG R01983

16. 5-Dehydro-4-deoxy-D-glucuronate ketol-isomerase, EC 5.3.1.17
   5-dehydro-4-deoxy-D-glucuronate ⇌ 3-deoxy-D-glycero-hexo-2,5-diulosonate  (intracellular)
   Genes: Bcav_0643 or MetaCyc_GI1Z_652_MONOMER
   KEGG R04383

17. ATP:L-xylulose 1-phosphotransferase, EC 2.7.1.5
   ATP + L-Xylulose ⇌ ADP + L-Xylulose 1-phosphate  (intracellular)
   Genes: Bcav_3626
   KEGG R01902

Subsystem: Pentose and glucuronate interconversions